One subsystem of SRR9220585.asm1 (Gibbons-Lab/2021_microbiome_course_data), a genome-scale metabolic model of an organism or community that the file does not name: 11 reactions and 12 genes.
The model file names no subsystems; reactions are grouped by the subsystem or pathway that their identifiers have in BiGG, VMH, KEGG or MetaCyc, so a group may be only a fragment of its pathway.

- Iron(III) chelated carboxymycobactin T (R=8 carbon, final carbon is carboxyl group) [extracellular space] + H+ [periplasm] -> Iron(III) chelated carboxymycobactin T (R=8 carbon, final carbon is carboxyl group) [periplasm] + H+ [cytosol]. Carboxymycobactin transport via ton system  extracellular, encoded by k141_1792_1 and k141_1792_2 and k141_528_316.
- ATP [cytosol] + Iron(III) chelated carboxymycobactin T (R=8 carbon, final carbon is carboxyl group) [periplasm] + H2O [cytosol] -> ADP [cytosol] + Iron(III) chelated carboxymycobactin T (R=8 carbon, final carbon is carboxyl group) [cytosol] + H+ [cytosol] + Phosphate [cytosol]. Carboxymycobactin transport via ABC system  periplasm, encoded by k141_528_317 or (k141_637_18 and k141_686_15 and k141_686_16).
- Carboxymycobactin T (R=8 carbon, final carbon is carboxyl group) [cytosol] + H+ [periplasm] -> Carboxymycobactin T (R=8 carbon, final carbon is carboxyl group) [periplasm] + H+ [cytosol]. Carboxymycobactin secretion  to periplasm, no gene assigned.
- Carboxymycobactin T (R=8 carbon, final carbon is carboxyl group) [periplasm] + H+ [periplasm] -> Carboxymycobactin T (R=8 carbon, final carbon is carboxyl group) [extracellular space] + H+ [cytosol]. Carboxymycobactin secretion  to extracellular, no gene assigned.
- ATP [cytosol] + Fe(III)dicitrate [periplasm] + H2O [cytosol] -> ADP [cytosol] + Fe(III)dicitrate [cytosol] + H+ [cytosol] + Phosphate [cytosol]. Iron transport from ferric dicitrate via ABC system  periplasm, encoded by k141_528_317 or (k141_637_18 and k141_686_15 and k141_686_16).
- 2 Citrate + Iron (Fe3+) <-> Fe(III)dicitrate in the cytosol. Ferric dicitrate chelation, spontaneous (no gene).
- 2 Fe(III)dicitrate + Reduced FMN -> 4 Citrate + 2 Fe2+ + FMN C17H19N4O9P + 2 H+ in the cytosol. Ferric dicitrate reductase  fmn, encoded by k141_360_95.
- Ferrypyoverdine P putida KT2440 specific [extracellular space] + H+ [periplasm] -> Ferrypyoverdine P putida KT2440 specific [periplasm] + H+ [cytosol]. Ferrypioverdine  Pputida specific  Ton dependent transport, encoded by k141_1792_1 and k141_1792_2 and k141_815_7.
- 2 Ferrypyoverdine P putida KT2440 specific + Reduced pyrroloquinoline-quinone <-> 2 Fe2+ + 2 H+ + Pyrroloquinoline-quinone + 2 Pyoverdine P putida specific in the periplasm. Ferrypyoverdine  dissociation reduction  Pputida specific, no gene assigned.
- ATP [cytosol] + H2O [cytosol] + Pyoverdine P putida specific [periplasm] -> ADP [cytosol] + H+ [cytosol] + Phosphate [cytosol] + Pyoverdine P putida specific [extracellular space]. Pyoverdine export system, encoded by k141_1620_211 and k141_1741_86 and k141_669_13.
- Iron (Fe3+) + Pyoverdine P putida specific <-> Ferrypyoverdine P putida KT2440 specific in the extracellular space. Ferripyoverdine complex formation  P putida KT2440 specific, spontaneous (no gene).

Genes: k141_528_317, k141_637_18, k141_686_15, k141_686_16, k141_1792_1, k141_1792_2, k141_528_316, k141_360_95, k141_815_7, k141_1620_211, k141_1741_86, k141_669_13

Subsystem: Iron uptake and metabolism